S40_minglc_871_04-11-2021 (andreas-wagner-uzh/community-assembly-2022): Histidine metabolism
Organism: an organism or community that the file does not name
3 reactions.
The model file names no subsystems; reactions are grouped by the subsystem or pathway that their identifiers have in BiGG, VMH, KEGG or MetaCyc, so a group may be only a fragment of its pathway.

reaction | equation | compartment | EC | gene rule | PMID
imidazole-4-acetate,NADH:oxygen oxidoreductase (5-hydroxylating) | NADH + O2 + H+ + 4-Imidazoleacetate => H2O + NAD + Imidazolone acetate | cytosol | - | - | -
4-imidazolone-5-propanoate amidohydrolase | H2O + 4-Imidazolone-5-propanoate => N-Formimino-L-glutamate | cytosol | - | - | -
N-Formimino-L-glutamate iminohydrolase | H2O + N-Formimino-L-glutamate => NH3 + N-Formyl-L-glutamate | cytosol | - | - | -